# Monobactam biosynthesis - Klebsiella sp. X13
KEGG pathway rao00261
Organism: Klebsiella sp. X13 (Prokaryotes > Bacteria > Enterobacteria > Klebsiella)
The steps and any description are KEGG's general ones. This genome's genes are matched to them by orthology.
Class: Metabolism > Biosynthesis of other secondary metabolites

Monobactams are beta-lactam antibiotics containing a monocyclic beta-lactam nucleus, which is structurally different from penicillin and cephalosporin core structures with another fused ring. This diagram shows biosynthesis of nocardicin A, a naturally occurring monobactam, via the pentapeptide formed by condensation of L-4-hydroxyphenylglycine (L-pHPG), L-arginine and L-serine. Other naturally occurring monobactams are also shown but the biosynthetic pathway is not yet fully characterized. Sulfazecin and other 3-aminomonobactamic acid derivatives are derived from serine or threonine, and tabtoxinine-beta-lactam is a phytotoxin. Aztreonam, a synthetic monobactam originally isolated as SQ 26,180 from Chromobacterium violaceum, is the first clinically used monobactam.

## Reactions
- L-Aspartate => 4-Phospho-L-aspartate. ATP + L-Aspartate <=> ADP + 4-Phospho-L-aspartate (R00480, EC 2.7.2.4). Catalysed by aspartate kinase: lysC (DSD31_24295); bifunctional aspartokinase / homoserine dehydrogenase 1: DSD31_21885; bifunctional aspartokinase / homoserine dehydrogenase 2: DSD31_25185.
- Sulfate => Adenylyl sulfate. ATP + Sulfate <=> Diphosphate + Adenylyl sulfate (R00529, EC 2.7.7.4). Catalysed by sulfate adenylyltransferase subunit 1: DSD31_05235; sulfate adenylyltransferase subunit 2: DSD31_05230.
- Pyruvate + L-Aspartate 4-semialdehyde => (2S,4S)-4-Hydroxy-2,3,4,5-tetrahydrodipicolinate. L-Aspartate 4-semialdehyde + Pyruvate <=> (2S,4S)-4-Hydroxy-2,3,4,5-tetrahydrodipicolinate + H2O (R10147, EC 4.3.3.7). Catalysed by 4-hydroxy-tetrahydrodipicolinate synthase: DSD31_06800, DSD31_14545.
- (2S,4S)-4-Hydroxy-2,3,4,5-tetrahydrodipicolinate => 2,3,4,5-Tetrahydrodipicolinate. 2,3,4,5-Tetrahydrodipicolinate + NAD+ + H2O <=> (2S,4S)-4-Hydroxy-2,3,4,5-tetrahydrodipicolinate + NADH + H+ (R04198, EC 1.17.1.8). Catalysed by 4-hydroxy-tetrahydrodipicolinate reductase: DSD31_21715.
- (2S,4S)-4-Hydroxy-2,3,4,5-tetrahydrodipicolinate => 2,3,4,5-Tetrahydrodipicolinate. 2,3,4,5-Tetrahydrodipicolinate + NADP+ + H2O <=> (2S,4S)-4-Hydroxy-2,3,4,5-tetrahydrodipicolinate + NADPH + H+ (R04199, EC 1.17.1.8). Catalysed by 4-hydroxy-tetrahydrodipicolinate reductase: DSD31_21715.

## Other genes on the map
- asd (DSD31_01780): aspartate-semialdehyde dehydrogenase [K00133; EC 1.2.1.11]
